242231.10 (emmamglass/PATHGENN): Phenylpropanoid biosynthesis
Organism: Neisseria gonorrhoeae FA 1090
3 reactions and 2 genes.
The model file names no subsystems; reactions are grouped by the subsystem or pathway that their identifiers have in BiGG, VMH, KEGG or MetaCyc, so a group may be only a fragment of its pathway.
Identifiers like ngk:NGK_2616 are KEGG genes, often of other species, which seem to stand in for this genome's matching genes.

1. phenylacrylic acid decarboxylase, EC 4.1.1.-
   4-Coumarate + H+ => 4-Vinylphenol + CO2  (cytosol)
   Genes: ngk:NGK_2616

2. rxn02415, EC 4.1.1.-
   Caffeate + H+ => 3,4-Dihydroxystyrene + CO2  (cytosol)
   Genes: ngk:NGK_2616

3. S-Adenosyl-L-Methionine:Caffeoyl-Coa 3-O-Methyltransferase, EC 2.1.1.104
   5-Hydroxyferuloyl-CoA + S-Adenosyl-L-methionine <=> Sinapoyl-CoA + S-Adenosyl-homocysteine + H+  (cytosol)
   Genes: npu:Npun_R3683